Ascorbate and aldarate metabolism - Escherichia coli O139:H28 E24377A (ETEC)
KEGG pathway ecw00053
Organism: Escherichia coli O139:H28 E24377A (ETEC) (Prokaryotes > Bacteria > Enterobacteria > Escherichia)
The steps and any description are KEGG's general ones. This genome's genes are matched to them by orthology.
Class: Metabolism > Carbohydrate metabolism

Ascorbate degradation, ascorbate => D-xylulose-5P (module M00550, partly present):
(1) Ascorbate => L-Ascorbate 6-phosphate. Protein N(pi)-phospho-L-histidine + Ascorbate <=> Protein histidine + L-Ascorbate 6-phosphate (R07671, EC 2.7.1.194). Catalysed by ascorbate PTS system EIIA or EIIAB component: ulaC (EcE24377A_4755); ascorbate PTS system EIIC component: ulaA (EcE24377A_4753).
(2) L-Ascorbate 6-phosphate => 3-Dehydro-L-gulonate 6-phosphate. L-Ascorbate 6-phosphate + H2O <=> 3-Dehydro-L-gulonate 6-phosphate (R07677, EC 3.1.1.-). Catalysed by L-ascorbate 6-phosphate lactonase: EcE24377A_4752.
(3) 3-Dehydro-L-gulonate 6-phosphate => L-Xylulose 5-phosphate. 3-Dehydro-L-gulonate 6-phosphate + H+ <=> L-Xylulose 5-phosphate + CO2 (R07125, EC 4.1.1.85). Catalysed by 3-dehydro-L-gulonate-6-phosphate decarboxylase: sgbH (EcE24377A_4078), EcE24377A_4757.
(4) L-Xylulose 5-phosphate => L-Ribulose 5-phosphate. L-Ribulose 5-phosphate <=> L-Xylulose 5-phosphate (R03244, EC 5.1.3.22). Catalysed by L-ribulose-5-phosphate 3-epimerase: EcE24377A_4079, ulaE (EcE24377A_4758).
(5) L-Ribulose 5-phosphate <=> D-Xylulose 5-phosphate (R05850, EC 5.1.3.4). Catalysed by L-ribulose-5-phosphate 4-epimerase: araD (EcE24377A_0063), sgbE (EcE24377A_4080), ulaF (EcE24377A_4759).

Further reactions:
- UDP-glucose => UDP-glucuronate. UDP-glucose + H2O + 2 NAD+ <=> UDP-glucuronate + 2 NADH + 2 H+ (R00286, EC 1.1.1.22). Catalysed by UDPglucose 6-dehydrogenase: ugd (EcE24377A_2319).
- beta-D-Glucuronoside => D-Glucuronate. H2O + beta-D-Glucuronoside <=> D-Glucuronate + Alcohol (R01478, EC 3.2.1.31). Catalysed by beta-glucuronidase: uidA (EcE24377A_1825).
- D-Glucarate <=> 5-Dehydro-4-deoxy-D-glucarate. D-Glucarate <=> 5-Dehydro-4-deoxy-D-glucarate + H2O (R02752, EC 4.2.1.40). Catalysed by glucarate dehydratase: EcE24377A_3091.
- 5-Dehydro-4-deoxy-D-glucarate <=> 2-Hydroxy-3-oxopropanoate + Pyruvate. 5-Dehydro-4-deoxy-D-glucarate <=> Pyruvate + 2-Hydroxy-3-oxopropanoate (R02754, EC 4.1.2.20). Catalysed by 2-dehydro-3-deoxyglucarate aldolase: garL (EcE24377A_3604).
- 2-Hydroxy-3-oxopropanoate + Pyruvate <=> 2-Dehydro-3-deoxy-D-glucarate (R03277, EC 4.1.2.20). Catalysed by 2-dehydro-3-deoxyglucarate aldolase: garL.
- D-Glucarate <=> 2-Dehydro-3-deoxy-D-glucarate. D-Glucarate <=> 2-Dehydro-3-deoxy-D-glucarate + H2O (R08056, EC 4.2.1.40). Catalysed by glucarate dehydratase: EcE24377A_3091.
- L-Galactonate => D-Tagaturonate. L-Galactonate + NAD+ <=> D-Tagaturonate + NADH + H+ (R12146, EC 1.1.1.414). Catalysed by L-galactonate 5-dehydrogenase: EcE24377A_4951.
- 3-Dehydro-L-gulonate <=> (4R,5S)-4,5,6-Trihydroxy-2,3-dioxohexanoate. 3-Dehydro-L-gulonate + NAD+ <=> (4R,5S)-4,5,6-Trihydroxy-2,3-dioxohexanoate + NADH + H+ (R02637, EC 1.1.1.130). Catalysed by 3-dehydro-L-gulonate 2-dehydrogenase: dlgD (EcE24377A_4072).
- 3-Dehydro-L-gulonate <=> (4R,5S)-4,5,6-Trihydroxy-2,3-dioxohexanoate. 3-Dehydro-L-gulonate + NADP+ <=> (4R,5S)-4,5,6-Trihydroxy-2,3-dioxohexanoate + NADPH + H+ (R02639, EC 1.1.1.130). Catalysed by 3-dehydro-L-gulonate 2-dehydrogenase: dlgD.
- D-Galactarate <=> 5-Dehydro-4-deoxy-D-glucarate. D-Galactarate <=> 5-Dehydro-4-deoxy-D-glucarate + H2O (R05608, EC 4.2.1.42). Catalysed by galactarate dehydratase: garD (EcE24377A_3608).
- 3-Dehydro-L-gulonate => 3-Dehydro-L-gulonate 6-phosphate. 3-Dehydro-L-gulonate + ATP <=> 3-Dehydro-L-gulonate 6-phosphate + ADP (R07127, EC 2.7.1.53). Catalysed by L-xylulokinase: lyx (EcE24377A_4077).
